Metabolic pathways - Leptospira borgpetersenii L550 (part 1 of 6)
KEGG pathway lbl01100
Organism: Leptospira borgpetersenii L550 (Prokaryotes > Bacteria > Spirochaetota > Leptospira)
Derived from the reference map by orthology, which does not show that the pathway is active here.
Class: Pathway map

De novo purine biosynthesis, PRPP + glutamine => IMP (module M00048, complete in this genome)
1) 5-Phospho-alpha-D-ribose 1-diphosphate + L-Glutamine <=> 5-Phosphoribosylamine. 5-Phosphoribosylamine + Diphosphate + L-Glutamate <=> L-Glutamine + 5-Phospho-alpha-D-ribose 1-diphosphate + H2O (R01072, EC 2.4.2.14). Catalysed by amidophosphoribosyltransferase: purF (LBL_2889).
2) 5-Phosphoribosylamine <=> 5'-Phosphoribosylglycinamide. ATP + 5-Phosphoribosylamine + Glycine <=> ADP + Orthophosphate + 5'-Phosphoribosylglycinamide (R04144, EC 6.3.4.13). Catalysed by phosphoribosylamine---glycine ligase: purD (LBL_2549).
3) 5'-Phosphoribosylglycinamide <=> 5'-Phosphoribosyl-N-formylglycinamide. 10-Formyltetrahydrofolate + 5'-Phosphoribosylglycinamide <=> Tetrahydrofolate + 5'-Phosphoribosyl-N-formylglycinamide (R04325, EC 2.1.2.2). Catalysed by phosphoribosylglycinamide formyltransferase 1: purN (LBL_1555). Alternatively: Formate + ATP + 5'-Phosphoribosylglycinamide <=> ADP + Orthophosphate + 5'-Phosphoribosyl-N-formylglycinamide (R06974, EC 6.3.1.21). Catalysed by phosphoribosylglycinamide formyltransferase 2: purT (LBL_0112).
4) 5'-Phosphoribosyl-N-formylglycinamide <=> 2-(Formamido)-N1-(5'-phosphoribosyl)acetamidine. ATP + 5'-Phosphoribosyl-N-formylglycinamide + L-Glutamine + H2O <=> ADP + Orthophosphate + 2-(Formamido)-N1-(5'-phosphoribosyl)acetamidine + L-Glutamate (R04463, EC 6.3.5.3). Catalysed by phosphoribosylformylglycinamidine synthase subunit PurS: purS (LBL_2380); phosphoribosylformylglycinamidine synthase subunit PurQ / glutaminase: LBL_2379; phosphoribosylformylglycinamidine synthase subunit PurL: purL (LBL_0835).
5) 2-(Formamido)-N1-(5'-phosphoribosyl)acetamidine <=> Aminoimidazole ribotide. ATP + 2-(Formamido)-N1-(5'-phosphoribosyl)acetamidine <=> ADP + Orthophosphate + Aminoimidazole ribotide (R04208, EC 6.3.3.1). Catalysed by phosphoribosylformylglycinamidine cyclo-ligase: purM (LBL_0817).
6) Aminoimidazole ribotide <=> 5-Carboxyamino-1-(5-phospho-D-ribosyl)imidazole. ATP + Aminoimidazole ribotide + HCO3- <=> ADP + Orthophosphate + 5-Carboxyamino-1-(5-phospho-D-ribosyl)imidazole (R07404, EC 6.3.4.18). Catalysed by 5-(carboxyamino)imidazole ribonucleotide synthase: purK (LBL_2072).
7) 5-Carboxyamino-1-(5-phospho-D-ribosyl)imidazole <=> 1-(5-Phospho-D-ribosyl)-5-amino-4-imidazolecarboxylate (R07405, EC 5.4.99.18). Catalysed by 5-(carboxyamino)imidazole ribonucleotide mutase: purE (LBL_2071).
8) 1-(5-Phospho-D-ribosyl)-5-amino-4-imidazolecarboxylate <=> 1-(5'-Phosphoribosyl)-5-amino-4-(N-succinocarboxamide)-imidazole. ATP + 1-(5-Phospho-D-ribosyl)-5-amino-4-imidazolecarboxylate + L-Aspartate <=> ADP + Orthophosphate + 1-(5'-Phosphoribosyl)-5-amino-4-(N-succinocarboxamide)-imidazole (R04591, EC 6.3.2.6). Catalysed by phosphoribosylaminoimidazole-succinocarboxamide synthase: purC (LBL_2381).
9) 1-(5'-Phosphoribosyl)-5-amino-4-(N-succinocarboxamide)-imidazole <=> 1-(5'-Phosphoribosyl)-5-amino-4-imidazolecarboxamide. 1-(5'-Phosphoribosyl)-5-amino-4-(N-succinocarboxamide)-imidazole <=> Fumarate + 1-(5'-Phosphoribosyl)-5-amino-4-imidazolecarboxamide (R04559, EC 4.3.2.2). Catalysed by adenylosuccinate lyase: purB (LBL_2237).
10) 1-(5'-Phosphoribosyl)-5-amino-4-imidazolecarboxamide <=> 1-(5'-Phosphoribosyl)-5-formamido-4-imidazolecarboxamide. 10-Formyltetrahydrofolate + 1-(5'-Phosphoribosyl)-5-amino-4-imidazolecarboxamide <=> Tetrahydrofolate + 1-(5'-Phosphoribosyl)-5-formamido-4-imidazolecarboxamide (R04560, EC 2.1.2.3). Catalysed by phosphoribosylaminoimidazolecarboxamide formyltransferase / IMP cyclohydrolase: purH (LBL_1554).
11) 1-(5'-Phosphoribosyl)-5-formamido-4-imidazolecarboxamide <=> IMP. IMP + H2O <=> 1-(5'-Phosphoribosyl)-5-formamido-4-imidazolecarboxamide (R01127, EC 3.5.4.10). Catalysed by phosphoribosylaminoimidazolecarboxamide formyltransferase / IMP cyclohydrolase: purH.

Citrate cycle (TCA cycle, Krebs cycle) (module M00009, complete in this genome)
1) Acetyl-CoA + Oxaloacetate <=> Citrate. Citrate + CoA <=> Acetyl-CoA + H2O + Oxaloacetate (R00351, EC 2.3.3.1). Catalysed by citrate synthase: gltA-2 (LBL_0574), gltA-1 (LBL_2331).
2) Citrate <=> Isocitrate. Citrate <=> cis-Aconitate + H2O (R01325, EC 4.2.1.3). Catalysed by aconitate hydratase: acnA (LBL_4254). Then: Isocitrate <=> cis-Aconitate + H2O (R01900, EC 4.2.1.3). Catalysed by aconitate hydratase: acnA. Alternatively: Citrate <=> Isocitrate (R01324, EC 4.2.1.3). Catalysed by aconitate hydratase: acnA.
3) Isocitrate <=> 2-Oxoglutarate. Isocitrate + NADP+ <=> Oxalosuccinate + NADPH + H+ (R01899, EC 1.1.1.42). Catalysed by isocitrate dehydrogenase: leuB-2 (LBL_0271), icdA (LBL_2872). Then: Oxalosuccinate <=> 2-Oxoglutarate + CO2 (R00268, EC 1.1.1.42). Catalysed by isocitrate dehydrogenase: leuB-2, icdA. Alternatively: Isocitrate + NADP+ <=> 2-Oxoglutarate + CO2 + NADPH + H+ (R00267, EC 1.1.1.42). Catalysed by isocitrate dehydrogenase: leuB-2, icdA.
4) 2-Oxoglutarate + Enzyme N6-(lipoyl)lysine => [Dihydrolipoyllysine-residue succinyltransferase] S-succinyldihydrolipoyllysine. 2-Oxoglutarate + Thiamin diphosphate <=> 3-Carboxy-1-hydroxypropyl-ThPP + CO2 (R00621, EC 1.2.4.2). Catalysed by 2-oxoglutarate dehydrogenase E1 component: sucA (LBL_2120). Then: 3-Carboxy-1-hydroxypropyl-ThPP + Enzyme N6-(lipoyl)lysine <=> [Dihydrolipoyllysine-residue succinyltransferase] S-succinyldihydrolipoyllysine + Thiamin diphosphate (R03316, EC 1.2.4.2). Catalysed by 2-oxoglutarate dehydrogenase E1 component: sucA. Alternatively: 2-Oxoglutarate + Enzyme N6-(lipoyl)lysine <=> [Dihydrolipoyllysine-residue succinyltransferase] S-succinyldihydrolipoyllysine + CO2 (R01700, EC 1.2.4.2). Catalysed by 2-oxoglutarate dehydrogenase E1 component: sucA.
5) [Dihydrolipoyllysine-residue succinyltransferase] S-succinyldihydrolipoyllysine => Succinyl-CoA + Enzyme N6-(dihydrolipoyl)lysine. Succinyl-CoA + Enzyme N6-(dihydrolipoyl)lysine <=> CoA + [Dihydrolipoyllysine-residue succinyltransferase] S-succinyldihydrolipoyllysine (R02570, EC 2.3.1.61). Catalysed by 2-oxoglutarate dehydrogenase E2 component (dihydrolipoamide succinyltransferase): aceF (LBL_2122).
6) Enzyme N6-(dihydrolipoyl)lysine <=> Enzyme N6-(lipoyl)lysine. Enzyme N6-(dihydrolipoyl)lysine + NAD+ <=> Enzyme N6-(lipoyl)lysine + NADH + H+ (R07618, EC 1.8.1.4). Catalysed by dihydrolipoyl dehydrogenase: lpdA-2 (LBL_1013), lpdA-1 (LBL_2121).
7) Succinyl-CoA <=> Succinate. ATP + Succinate + CoA <=> ADP + Orthophosphate + Succinyl-CoA (R00405, EC 6.2.1.5). Catalysed by succinyl-CoA synthetase alpha subunit: sucD (LBL_0833); succinyl-CoA synthetase beta subunit: sucC (LBL_0834).
8) Succinate <=> Fumarate. Quinone + Succinate <=> Hydroquinone + Fumarate (R02164, EC 1.3.5.1). Catalysed by succinate dehydrogenase flavoprotein subunit: sdhA (LBL_1728); succinate dehydrogenase iron-sulfur subunit: sdhB (LBL_1729); succinate dehydrogenase cytochrome b subunit: LBL_1727.
9) Fumarate <=> (S)-Malate. (S)-Malate <=> Fumarate + H2O (R01082, EC 4.2.1.2). Catalysed by fumarate hydratase, class II: fumC (LBL_2930).
10) (S)-Malate <=> Oxaloacetate. (S)-Malate + NAD+ <=> Oxaloacetate + NADH + H+ (R00342, EC 1.1.1.37). Catalysed by malate dehydrogenase: mdh (LBL_1410).

Valine/isoleucine biosynthesis, pyruvate => valine / 2-oxobutanoate => isoleucine (module M00019, complete in this genome)
1) Pyruvate <=> (S)-2-Acetolactate. (S)-2-Acetolactate + CO2 <=> 2 Pyruvate (R00226, EC 2.2.1.6). Catalysed by acetolactate synthase I/II/III large subunit: LBL_1133; acetolactate synthase I/III small subunit: ilvH (LBL_1134).
2) (S)-2-Acetolactate <=> 3-Hydroxy-3-methyl-2-oxobutanoic acid (R05071, EC 1.1.1.86). Catalysed by ketol-acid reductoisomerase: ilvC (LBL_0149).
3) 3-Hydroxy-3-methyl-2-oxobutanoic acid => (R)-2,3-Dihydroxy-3-methylbutanoate. (R)-2,3-Dihydroxy-3-methylbutanoate + NADP+ <=> 3-Hydroxy-3-methyl-2-oxobutanoic acid + NADPH + H+ (R04440, EC 1.1.1.86). Catalysed by ketol-acid reductoisomerase: ilvC.
- Alternative to steps 2-3: (S)-2-Acetolactate => (R)-2,3-Dihydroxy-3-methylbutanoate. (R)-2,3-Dihydroxy-3-methylbutanoate + NADP+ <=> (S)-2-Acetolactate + NADPH + H+ (R04439, EC 1.1.1.86). Catalysed by ketol-acid reductoisomerase: ilvC.
4) (R)-2,3-Dihydroxy-3-methylbutanoate <=> 3-Methyl-2-oxobutanoic acid. (R)-2,3-Dihydroxy-3-methylbutanoate <=> 3-Methyl-2-oxobutanoic acid + H2O (R04441, EC 4.2.1.9). Catalysed by dihydroxy-acid dehydratase: ilvD (LBL_0987).
5) 3-Methyl-2-oxobutanoic acid <=> L-Valine. L-Valine + 2-Oxoglutarate <=> 3-Methyl-2-oxobutanoic acid + L-Glutamate (R01214, EC 2.6.1.42). Catalysed by branched-chain amino acid aminotransferase: ilvE (LBL_0002).
6) New starting compound: 2-Oxobutanoate <=> (S)-2-Aceto-2-hydroxybutanoate. Pyruvate + 2-Oxobutanoate <=> (S)-2-Aceto-2-hydroxybutanoate + CO2 (R08648, EC 2.2.1.6). Catalysed by acetolactate synthase I/II/III large subunit: LBL_1133; acetolactate synthase I/III small subunit: ilvH.
7) (S)-2-Aceto-2-hydroxybutanoate <=> (R)-3-Hydroxy-3-methyl-2-oxopentanoate (R05069, EC 1.1.1.86). Catalysed by ketol-acid reductoisomerase: ilvC.
8) (R)-3-Hydroxy-3-methyl-2-oxopentanoate => (R)-2,3-Dihydroxy-3-methylpentanoate. (R)-2,3-Dihydroxy-3-methylpentanoate + NADP+ <=> (R)-3-Hydroxy-3-methyl-2-oxopentanoate + NADPH + H+ (R05068, EC 1.1.1.86). Catalysed by ketol-acid reductoisomerase: ilvC.
9) (R)-2,3-Dihydroxy-3-methylpentanoate <=> (S)-3-Methyl-2-oxopentanoic acid. (R)-2,3-Dihydroxy-3-methylpentanoate <=> (S)-3-Methyl-2-oxopentanoic acid + H2O (R05070, EC 4.2.1.9). Catalysed by dihydroxy-acid dehydratase: ilvD.
10) (S)-3-Methyl-2-oxopentanoic acid <=> L-Isoleucine. L-Isoleucine + 2-Oxoglutarate <=> (S)-3-Methyl-2-oxopentanoic acid + L-Glutamate (R02199, EC 2.6.1.42). Catalysed by branched-chain amino acid aminotransferase: ilvE.

Glycolysis (Embden-Meyerhof pathway), glucose => pyruvate (module M00001, complete in this genome)
1) alpha-D-Glucose <=> alpha-D-Glucose 6-phosphate. ATP + alpha-D-Glucose <=> ADP + alpha-D-Glucose 6-phosphate (R01786, EC 2.7.1.2). Catalysed by glucokinase: LBL_2167.
2) alpha-D-Glucose 6-phosphate <=> D-Fructose 6-phosphate (R13199, EC 5.3.1.9). Catalysed by glucose-6-phosphate isomerase: pgi (LBL_2480).
3) D-Fructose 6-phosphate <=> D-Fructose 1,6-bisphosphate. ATP + D-Fructose 6-phosphate <=> ADP + D-Fructose 1,6-bisphosphate (R00756, EC 2.7.1.11). Catalysed by 6-phosphofructokinase 1: pfkA (LBL_4110).
4) D-Fructose 1,6-bisphosphate <=> Glycerone phosphate + D-Glyceraldehyde 3-phosphate (R01068, EC 4.1.2.13). Catalysed by fructose-bisphosphate aldolase, class I: LBL_1147.
5) Glycerone phosphate <=> D-Glyceraldehyde 3-phosphate. D-Glyceraldehyde 3-phosphate <=> Glycerone phosphate (R01015, EC 5.3.1.1). Catalysed by triosephosphate isomerase (TIM): tpiA (LBL_1269).
6) D-Glyceraldehyde 3-phosphate <=> 3-Phospho-D-glyceroyl phosphate. D-Glyceraldehyde 3-phosphate + Orthophosphate + NAD+ <=> 3-Phospho-D-glyceroyl phosphate + NADH + H+ (R01061, EC 1.2.1.12). Catalysed by glyceraldehyde 3-phosphate dehydrogenase (phosphorylating): gapA (LBL_1271).
7) 3-Phospho-D-glyceroyl phosphate <=> 3-Phospho-D-glycerate. ATP + 3-Phospho-D-glycerate <=> ADP + 3-Phospho-D-glyceroyl phosphate (R01512, EC 2.7.2.3). Catalysed by phosphoglycerate kinase: pgk (LBL_1270).
8) 3-Phospho-D-glycerate <=> 2-Phospho-D-glycerate. 2-Phospho-D-glycerate <=> 3-Phospho-D-glycerate (R01518, EC 5.4.2.12). Catalysed by 2,3-bisphosphoglycerate-independent phosphoglycerate mutase: gpmI (LBL_0199).
9) 2-Phospho-D-glycerate <=> Phosphoenolpyruvate. 2-Phospho-D-glycerate <=> Phosphoenolpyruvate + H2O (R00658, EC 4.2.1.11). Catalysed by enolase 1/2/3: eno (LBL_1785).
10) Phosphoenolpyruvate <=> Pyruvate. ATP + Pyruvate <=> ADP + Phosphoenolpyruvate (R00200, EC 2.7.1.40). Catalysed by pyruvate kinase: pykF (LBL_0819), pykF (LBL_4267).

Cobalamin biosynthesis, cobyrinate a,c-diamide => cobalamin (module M00122, complete in this genome)
1) Cob(II)yrinate a,c diamide <=> Adenosyl cobyrinate a,c diamide. 2 ATP + 2 Cob(II)yrinate a,c diamide + [Reduced NADPH---hemoprotein reductase] <=> 2 Triphosphate + 2 Adenosyl cobyrinate a,c diamide + [Oxidized NADPH---hemoprotein reductase] (R12184, EC 2.5.1.17). Catalysed by cob(I)alamin adenosyltransferase: LBL_1485; cob(I)alamin adenosyltransferase: cobA_cobO (LBL_4202).
2) Adenosyl cobyrinate a,c diamide <=> Adenosyl cobyrinate hexaamide. Adenosyl cobyrinate a,c diamide + 4 L-Glutamine + 4 ATP + 4 H2O <=> Adenosyl cobyrinate hexaamide + 4 L-Glutamate + 4 Orthophosphate + 4 ADP (R05225, EC 6.3.5.10). Catalysed by adenosylcobyric acid synthase: cobQ (LBL_4206).
3) Adenosyl cobyrinate hexaamide <=> Adenosyl cobinamide. ATP + Adenosyl cobyrinate hexaamide + (R)-1-Aminopropan-2-ol <=> ADP + Orthophosphate + Adenosyl cobinamide (R07302, EC 6.3.1.10). Catalysed by adenosylcobinamide-phosphate synthase: cobD (LBL_4207).
4) Adenosyl cobinamide <=> Adenosyl cobinamide phosphate. Adenosyl cobinamide + ATP <=> Adenosyl cobinamide phosphate + ADP (R05221, EC 2.7.1.156). Catalysed by adenosylcobinamide kinase / adenosylcobinamide-phosphate guanylyltransferase: cobU (LBL_4205). Alternatively: Adenosyl cobinamide + GTP <=> Adenosyl cobinamide phosphate + GDP (R06558, EC 2.7.1.156). Catalysed by adenosylcobinamide kinase / adenosylcobinamide-phosphate guanylyltransferase: cobU.
- Alternative to steps 3-4: Adenosyl cobyrinate hexaamide <=> Adenosyl cobinamide phosphate. Adenosyl cobyrinate hexaamide + D-1-Aminopropan-2-ol O-phosphate + ATP <=> Adenosyl cobinamide phosphate + ADP + Orthophosphate (R06529, EC 6.3.1.10). Catalysed by adenosylcobinamide-phosphate synthase: cobD.
5) Adenosyl cobinamide phosphate <=> Adenosine-GDP-cobinamide. Adenosyl cobinamide phosphate + GTP <=> Adenosine-GDP-cobinamide + Diphosphate (R05222, EC 2.7.7.62). Catalysed by adenosylcobinamide kinase / adenosylcobinamide-phosphate guanylyltransferase: cobU.
6) New starting compound: Dimethylbenzimidazole <=> N1-(5-Phospho-alpha-D-ribosyl)-5,6-dimethylbenzimidazole. Nicotinate D-ribonucleotide + Dimethylbenzimidazole <=> Nicotinate + N1-(5-Phospho-alpha-D-ribosyl)-5,6-dimethylbenzimidazole + H+ (R04148, EC 2.4.2.21). Catalysed by nicotinate-nucleotide--dimethylbenzimidazole phosphoribosyltransferase: cobT (LBL_0245).
7) N1-(5-Phospho-alpha-D-ribosyl)-5,6-dimethylbenzimidazole <=> alpha-Ribazole. N1-(5-Phospho-alpha-D-ribosyl)-5,6-dimethylbenzimidazole + H2O <=> alpha-Ribazole + Orthophosphate (R04594, EC 3.1.3.73). Catalysed by alpha-ribazole phosphatase: gpmB (LBL_0243).
8) Adenosine-GDP-cobinamide + alpha-Ribazole <=> Cobamide coenzyme. Cobamide coenzyme + GMP <=> Adenosine-GDP-cobinamide + alpha-Ribazole (R05223, EC 2.7.8.26). Catalysed by adenosylcobinamide-GDP ribazoletransferase: cobS (LBL_0244).

Lysine biosynthesis, DAP aminotransferase pathway, aspartate => lysine (module M00527, complete in this genome)
1) L-Aspartate <=> 4-Phospho-L-aspartate. ATP + L-Aspartate <=> ADP + 4-Phospho-L-aspartate (R00480, EC 2.7.2.4). Catalysed by aspartate kinase: lysC (LBL_2541).
2) 4-Phospho-L-aspartate <=> L-Aspartate 4-semialdehyde. L-Aspartate 4-semialdehyde + Orthophosphate + NADP+ <=> 4-Phospho-L-aspartate + NADPH + H+ (R02291, EC 1.2.1.11). Catalysed by aspartate-semialdehyde dehydrogenase: asd (LBL_4269).
3) L-Aspartate 4-semialdehyde <=> (2S,4S)-4-Hydroxy-2,3,4,5-tetrahydrodipicolinate. L-Aspartate 4-semialdehyde + Pyruvate <=> (2S,4S)-4-Hydroxy-2,3,4,5-tetrahydrodipicolinate + H2O (R10147, EC 4.3.3.7). Catalysed by 4-hydroxy-tetrahydrodipicolinate synthase: dapA (LBL_0911).
4) (2S,4S)-4-Hydroxy-2,3,4,5-tetrahydrodipicolinate <=> 2,3,4,5-Tetrahydrodipicolinate. 2,3,4,5-Tetrahydrodipicolinate + NAD+ + H2O <=> (2S,4S)-4-Hydroxy-2,3,4,5-tetrahydrodipicolinate + NADH + H+ (R04198, EC 1.17.1.8). Catalysed by 4-hydroxy-tetrahydrodipicolinate reductase: dapB (LBL_0912). Alternatively: 2,3,4,5-Tetrahydrodipicolinate + NADP+ + H2O <=> (2S,4S)-4-Hydroxy-2,3,4,5-tetrahydrodipicolinate + NADPH + H+ (R04199, EC 1.17.1.8). Catalysed by 4-hydroxy-tetrahydrodipicolinate reductase: dapB.
5) 2,3,4,5-Tetrahydrodipicolinate <=> LL-2,6-Diaminoheptanedioate. LL-2,6-Diaminoheptanedioate + 2-Oxoglutarate <=> 2,3,4,5-Tetrahydrodipicolinate + L-Glutamate + H2O (R07613, EC 2.6.1.83). Catalysed by LL-diaminopimelate aminotransferase: LBL_2347.
6) LL-2,6-Diaminoheptanedioate <=> meso-2,6-Diaminoheptanedioate (R02735, EC 5.1.1.7). Catalysed by diaminopimelate epimerase: dapF (LBL_3025).
7) meso-2,6-Diaminoheptanedioate <=> L-Lysine. meso-2,6-Diaminoheptanedioate <=> L-Lysine + CO2 (R00451, EC 4.1.1.20). Catalysed by diaminopimelate decarboxylase: lysA (LBL_2795).

Gluconeogenesis, oxaloacetate => fructose-6P (module M00003, complete in this genome)
1) Oxaloacetate <=> Phosphoenolpyruvate. ATP + Oxaloacetate <=> ADP + Phosphoenolpyruvate + CO2 (R00341, EC 4.1.1.49). Catalysed by phosphoenolpyruvate carboxykinase (ATP): pckA (LBL_0282).
2) Phosphoenolpyruvate <=> 2-Phospho-D-glycerate. Reaction R00658 (eno), as in step 9 of module M00001.
3) 2-Phospho-D-glycerate <=> 3-Phospho-D-glycerate. Reaction R01518 (gpmI), as in step 8 of module M00001.
4) 3-Phospho-D-glycerate <=> 3-Phospho-D-glyceroyl phosphate. Reaction R01512 (pgk), as in step 7 of module M00001.
5) 3-Phospho-D-glyceroyl phosphate <=> D-Glyceraldehyde 3-phosphate. Reaction R01061 (gapA), as in step 6 of module M00001.
6) D-Glyceraldehyde 3-phosphate <=> Glycerone phosphate. Reaction R01015 (tpiA), as in step 5 of module M00001.
7) Glycerone phosphate + D-Glyceraldehyde 3-phosphate <=> D-Fructose 1,6-bisphosphate. Reaction R01068 (LBL_1147), as in step 4 of module M00001.
8) D-Fructose 1,6-bisphosphate <=> D-Fructose 6-phosphate. D-Fructose 1,6-bisphosphate + H2O <=> D-Fructose 6-phosphate + Orthophosphate (R00762, EC 3.1.3.11). Catalysed by fructose-1,6-bisphosphatase I: fbp (LBL_1595).

PreQ1 biosynthesis, GTP => 7-Aminomethyl-7-deazaguanine (module M00988, complete in this genome)
1) GTP <=> Formamidopyrimidine nucleoside triphosphate. GTP + H2O <=> Formamidopyrimidine nucleoside triphosphate (R00428, EC 3.5.4.16). Catalysed by GTP cyclohydrolase IA: folE (LBL_0126).
2) Formamidopyrimidine nucleoside triphosphate <=> 2,5-Diaminopyrimidine nucleoside triphosphate. Formamidopyrimidine nucleoside triphosphate + H2O <=> 2,5-Diaminopyrimidine nucleoside triphosphate + Formate (R05046, EC 3.5.4.16). Catalysed by GTP cyclohydrolase IA: folE.
3) 2,5-Diaminopyrimidine nucleoside triphosphate <=> 2,5-Diamino-6-(5'-triphosphoryl-3',4'-trihydroxy-2'-oxopentyl)-amino-4-oxopyrimidine (R05048, EC 3.5.4.16). Catalysed by GTP cyclohydrolase IA: folE.
4) 2,5-Diamino-6-(5'-triphosphoryl-3',4'-trihydroxy-2'-oxopentyl)-amino-4-oxopyrimidine <=> 7,8-Dihydroneopterin 3'-triphosphate. 7,8-Dihydroneopterin 3'-triphosphate + H2O <=> 2,5-Diamino-6-(5'-triphosphoryl-3',4'-trihydroxy-2'-oxopentyl)-amino-4-oxopyrimidine (R04639, EC 3.5.4.16). Catalysed by GTP cyclohydrolase IA: folE.
5) 7,8-Dihydroneopterin 3'-triphosphate <=> 6-Carboxy-5,6,7,8-tetrahydropterin. 7,8-Dihydroneopterin 3'-triphosphate + H2O <=> 6-Carboxy-5,6,7,8-tetrahydropterin + Acetaldehyde + Triphosphate (R09959, EC 4.1.2.50). Catalysed by 6-pyruvoyltetrahydropterin/6-carboxytetrahydropterin synthase: ptpS (LBL_0359), LBL_1952.
6) 6-Carboxy-5,6,7,8-tetrahydropterin <=> 7-Carboxy-7-carbaguanine. 6-Carboxy-5,6,7,8-tetrahydropterin <=> 7-Carboxy-7-carbaguanine + Ammonia (R10002, EC 4.3.99.3). Catalysed by 7-carboxy-7-deazaguanine synthase: LBL_2848.
7) 7-Carboxy-7-carbaguanine <=> 7-Cyano-7-carbaguanine. 2 ATP + Ammonia + 7-Carboxy-7-carbaguanine <=> 2 AMP + 2 Diphosphate + 7-Cyano-7-carbaguanine (R09978, EC 6.3.4.20). Catalysed by 7-cyano-7-deazaguanine synthase: LBL_0358.
8) 7-Cyano-7-carbaguanine <=> 7-Aminomethyl-7-carbaguanine. 7-Aminomethyl-7-carbaguanine + 2 NADP+ <=> 7-Cyano-7-carbaguanine + 2 NADPH + 2 H+ (R07605, EC 1.7.1.13). Catalysed by 7-cyano-7-deazaguanine reductase: LBL_1360.

Tryptophan biosynthesis, chorismate => tryptophan (module M00023, complete in this genome)
1) Chorismate <=> Anthranilate. Chorismate + Ammonia <=> Anthranilate + Pyruvate + H2O (R00985, EC 4.1.3.27). Catalysed by anthranilate synthase component I: trpE (LBL_0212); anthranilate synthase component II: trpG (LBL_0213). Alternatively: Chorismate + L-Glutamine <=> Anthranilate + Pyruvate + L-Glutamate (R00986, EC 4.1.3.27). Catalysed by anthranilate synthase component I: trpE; anthranilate synthase component II: trpG.
2) Anthranilate <=> N-(5-Phospho-D-ribosyl)anthranilate. N-(5-Phospho-D-ribosyl)anthranilate + Diphosphate <=> Anthranilate + 5-Phospho-alpha-D-ribose 1-diphosphate (R01073, EC 2.4.2.18). Catalysed by anthranilate phosphoribosyltransferase: trpD (LBL_2151).
3) N-(5-Phospho-D-ribosyl)anthranilate <=> 1-(2-Carboxyphenylamino)-1-deoxy-D-ribulose 5-phosphate (R03509, EC 5.3.1.24). Catalysed by phosphoribosylanthranilate isomerase: trpF (LBL_1418).
4) 1-(2-Carboxyphenylamino)-1-deoxy-D-ribulose 5-phosphate <=> Indoleglycerol phosphate. 1-(2-Carboxyphenylamino)-1-deoxy-D-ribulose 5-phosphate <=> Indoleglycerol phosphate + CO2 + H2O (R03508, EC 4.1.1.48). Catalysed by indole-3-glycerol phosphate synthase: trpC (LBL_2288).
5) Indoleglycerol phosphate <=> L-Tryptophan. L-Serine + Indoleglycerol phosphate <=> L-Tryptophan + D-Glyceraldehyde 3-phosphate + H2O (R02722, EC 4.2.1.20). Catalysed by tryptophan synthase alpha chain: trpA (LBL_0929); tryptophan synthase beta chain: trpB (LBL_0928).

Threonine biosynthesis, aspartate => homoserine => threonine (module M00018, complete in this genome)
1) L-Aspartate <=> 4-Phospho-L-aspartate. Reaction R00480 (lysC), as in step 1 of module M00527.
2) 4-Phospho-L-aspartate <=> L-Aspartate 4-semialdehyde. Reaction R02291 (asd), as in step 2 of module M00527.
3) L-Aspartate 4-semialdehyde <=> L-Homoserine. L-Homoserine + NAD+ <=> L-Aspartate 4-semialdehyde + NADH + H+ (R01773, EC 1.1.1.3). Catalysed by homoserine dehydrogenase: thrA (LBL_0219). Alternatively: L-Homoserine + NADP+ <=> L-Aspartate 4-semialdehyde + NADPH + H+ (R01775, EC 1.1.1.3). Catalysed by homoserine dehydrogenase: thrA.
4) L-Homoserine <=> O-Phospho-L-homoserine. ATP + L-Homoserine <=> ADP + O-Phospho-L-homoserine (R01771, EC 2.7.1.39). Catalysed by homoserine kinase: thrB (LBL_1406).
5) O-Phospho-L-homoserine <=> L-Threonine. O-Phospho-L-homoserine + H2O <=> L-Threonine + Orthophosphate (R01466, EC 4.2.3.1). Catalysed by threonine synthase: thrC (LBL_0563).

Ornithine biosynthesis, glutamate => ornithine (module M00028, complete in this genome)
1) L-Glutamate <=> N-Acetyl-L-glutamate. Acetyl-CoA + L-Glutamate <=> CoA + N-Acetyl-L-glutamate (R00259, EC 2.3.1.1). Catalysed by glutamate N-acetyltransferase / amino-acid N-acetyltransferase: argJ (LBL_2899); bifunctional N-acetylglutamate synthase/kinase: LBL_2017.
2) N-Acetyl-L-glutamate <=> N-Acetyl-L-glutamate 5-phosphate. ATP + N-Acetyl-L-glutamate <=> ADP + N-Acetyl-L-glutamate 5-phosphate (R02649, EC 2.7.2.8). Catalysed by acetylglutamate kinase: argB (LBL_4112); bifunctional N-acetylglutamate synthase/kinase: LBL_2017.
3) N-Acetyl-L-glutamate 5-phosphate <=> N-Acetyl-L-glutamate 5-semialdehyde. N-Acetyl-L-glutamate 5-semialdehyde + Orthophosphate + NADP+ <=> N-Acetyl-L-glutamate 5-phosphate + NADPH + H+ (R03443, EC 1.2.1.38). Catalysed by N-acetyl-gamma-glutamyl-phosphate reductase: argC (LBL_1568).
4) N-Acetyl-L-glutamate 5-semialdehyde <=> N-Acetylornithine. N-Acetylornithine + 2-Oxoglutarate <=> N-Acetyl-L-glutamate 5-semialdehyde + L-Glutamate (R02283, EC 2.6.1.11). Catalysed by acetylornithine/N-succinyldiaminopimelate aminotransferase: argD (LBL_1422).
5) N-Acetylornithine <=> L-Ornithine. N-Acetylornithine + L-Glutamate <=> L-Ornithine + N-Acetyl-L-glutamate (R02282, EC 2.3.1.35). Catalysed by glutamate N-acetyltransferase / amino-acid N-acetyltransferase: argJ.

Guanine ribonucleotide biosynthesis, IMP => GDP,GTP (module M00050, complete in this genome)
1) IMP <=> Xanthosine 5'-phosphate. IMP + NAD+ + H2O <=> Xanthosine 5'-phosphate + NADH + H+ (R01130, EC 1.1.1.205). Catalysed by IMP dehydrogenase: imdH (LBL_1754).
2) Xanthosine 5'-phosphate <=> GMP. ATP + Xanthosine 5'-phosphate + Ammonia <=> AMP + Diphosphate + GMP (R01230, EC 6.3.5.2). Catalysed by GMP synthase (glutamine-hydrolysing): guaA-2 (LBL_1361). Alternatively: ATP + Xanthosine 5'-phosphate + L-Glutamine + H2O <=> AMP + Diphosphate + GMP + L-Glutamate (R01231, EC 6.3.5.2). Catalysed by GMP synthase (glutamine-hydrolysing): guaA-2.
3) GMP <=> GDP. ATP + GMP <=> ADP + GDP (R00332, EC 2.7.4.8). Catalysed by guanylate kinase: gmk (LBL_1833).
4) GDP <=> GTP. ATP + GDP <=> ADP + GTP (R00330, EC 2.7.4.6). Catalysed by nucleoside-diphosphate kinase: ndk (LBL_0180).

Pyrimidine ribonucleotide biosynthesis, UMP => UDP/UTP,CDP/CTP (module M00052, complete in this genome)
1) UMP <=> UDP. ATP + UMP <=> ADP + UDP (R00158, EC 2.7.4.22). Catalysed by uridylate kinase: pyrH (LBL_0921).
2) UDP <=> UTP. ATP + UDP <=> ADP + UTP (R00156, EC 2.7.4.6). Catalysed by nucleoside-diphosphate kinase: ndk.
3) UTP <=> CTP. ATP + UTP + Ammonia <=> ADP + Orthophosphate + CTP (R00571, EC 6.3.4.2). Catalysed by CTP synthase: pyrG (LBL_1675). Alternatively: ATP + UTP + L-Glutamine + H2O <=> ADP + Orthophosphate + CTP + L-Glutamate (R00573, EC 6.3.4.2). Catalysed by CTP synthase: pyrG.
4) CTP <=> CDP. ATP + CDP <=> ADP + CTP (R00570, EC 2.7.4.6). Catalysed by nucleoside-diphosphate kinase: ndk.

NAD biosynthesis, aspartate => quinolinate => NAD (module M00115, complete in this genome)
1) L-Aspartate <=> Iminoaspartate. L-Aspartate + Oxygen <=> Iminoaspartate + Hydrogen peroxide (R00481, EC 1.4.3.16). Catalysed by L-aspartate oxidase: nadB (LBL_1927).
2) Iminoaspartate <=> Quinolinate. Quinolinate + 2 H2O + Orthophosphate <=> Iminoaspartate + Glycerone phosphate (R04292, EC 2.5.1.72). Catalysed by quinolinate synthase: nadA (LBL_2755).
3) Quinolinate <=> Nicotinate D-ribonucleotide. Nicotinate D-ribonucleotide + Diphosphate + CO2 <=> Quinolinate + 5-Phospho-alpha-D-ribose 1-diphosphate (R03348, EC 2.4.2.19). Catalysed by nicotinate-nucleotide pyrophosphorylase (carboxylating): nadC (LBL_2241).
4) Nicotinate D-ribonucleotide <=> Deamino-NAD+. ATP + Nicotinate D-ribonucleotide <=> Diphosphate + Deamino-NAD+ (R03005, EC 2.7.7.18). Catalysed by nicotinate-nucleotide adenylyltransferase: nadD (LBL_0618).
5) Deamino-NAD+ <=> NAD+. ATP + Deamino-NAD+ + L-Glutamine + H2O <=> AMP + Diphosphate + NAD+ + L-Glutamate (R00257, EC 6.3.5.1). Catalysed by NAD+ synthase (glutamine-hydrolysing): nadE (LBL_0949).

Pantothenate biosynthesis, valine/L-aspartate => pantothenate (module M00119, complete in this genome)
1) L-Valine <=> 3-Methyl-2-oxobutanoic acid. Reaction R01214 (ilvE), as in step 5 of module M00019.
2) 3-Methyl-2-oxobutanoic acid <=> 2-Dehydropantoate. 5,10-Methylenetetrahydrofolate + 3-Methyl-2-oxobutanoic acid + H2O <=> Tetrahydrofolate + 2-Dehydropantoate (R01226, EC 2.1.2.11). Catalysed by 3-methyl-2-oxobutanoate hydroxymethyltransferase: panB (LBL_2729).
3) 2-Dehydropantoate <=> (R)-Pantoate. (R)-Pantoate + NADP+ <=> 2-Dehydropantoate + NADPH + H+ (R02472, EC 1.1.1.169). Catalysed by 2-dehydropantoate 2-reductase: apbA (LBL_2834).
4) New starting compound: L-Aspartate <=> beta-Alanine. L-Aspartate <=> beta-Alanine + CO2 (R00489, EC 4.1.1.11). Catalysed by aspartate 1-decarboxylase: panD (LBL_1285).
5) (R)-Pantoate + beta-Alanine <=> Pantothenate. ATP + (R)-Pantoate + beta-Alanine <=> AMP + Diphosphate + Pantothenate (R02473, EC 6.3.2.1). Catalysed by pantoate--beta-alanine ligase: panC (LBL_1886).

Pentose phosphate pathway, non-oxidative phase, fructose-6P => ribose-5P (module M00007, complete in this genome)
1) D-Fructose 6-phosphate + D-Glyceraldehyde 3-phosphate <=> D-Erythrose 4-phosphate + D-Xylulose 5-phosphate (R01067, EC 2.2.1.1). Catalysed by transketolase: tktN (LBL_0493), tktC (LBL_1863).
2) D-Erythrose 4-phosphate + D-Fructose 6-phosphate <=> Sedoheptulose 7-phosphate + D-Glyceraldehyde 3-phosphate. Sedoheptulose 7-phosphate + D-Glyceraldehyde 3-phosphate <=> D-Erythrose 4-phosphate + D-Fructose 6-phosphate (R08575, EC 2.2.1.2). Catalysed by transaldolase: mipB (LBL_1551).
3) Sedoheptulose 7-phosphate + D-Glyceraldehyde 3-phosphate <=> D-Ribose 5-phosphate + D-Xylulose 5-phosphate (R01641, EC 2.2.1.1). Catalysed by transketolase: tktN, tktC.
4) D-Xylulose 5-phosphate <=> D-Ribulose 5-phosphate. D-Ribulose 5-phosphate <=> D-Xylulose 5-phosphate (R01529, EC 5.1.3.1). Catalysed by ribulose-phosphate 3-epimerase: rpe (LBL_1661).
5) D-Ribulose 5-phosphate <=> D-Ribose 5-phosphate. D-Ribose 5-phosphate <=> D-Ribulose 5-phosphate (R01056, EC 5.3.1.6). Catalysed by ribose 5-phosphate isomerase B: rpiB (LBL_0316).
